Methionine and cysteine metabolism in Staphylococcus aureus HI111
Subsystem of AGORA2 Staphylococcus aureus HI111, a genome-scale metabolic model of Staphylococcus aureus HI111, version 2.01. It holds 19 reactions and 21 genes.

1. Methyltransferase, EC 2.1.1.-
   5 Methyltetrahydropteroyltri L glutamate + S-Adenosyl-L-homocysteine + H+ <-> S-Adenosyl-L-methionine + Tetrahydropteroyltri L glutamate  (cytosol)
   Genes: SW9_RS04480
   MetaNetX MNXR29256

2. S-adenosylhomocysteine nucleosidase reversible, EC 3.2.2.9
   S-Adenosyl-L-homocysteine + H2O <-> Adenine + S-Ribosyl-L-homocysteine  (cytosol)
   Genes: SW9_RS10600 and SW9_RS10600
   MetaNetX MNXR579

3. S-ribosylhomocysteine cleavage enzyme, EC 4.4.1.21
   S-Ribosyl-L-homocysteine -> 4,5-dihydroxy-2,3-pentanedione + L-homocysteine  (cytosol)
   Genes: SW9_RS13295
   MetaNetX MNXR4623

4. Cystathionine Beta-Synthase, EC 4.2.1.22
   L-homocysteine + L-serine -> L-cystathionine + H2O  (cytosol)
   Genes: 1157002.3.149_8.peg or 1157002.3.203_5.peg
   Rhea 10115; KEGG R01290; MetaNetX MNXR97019

5. Cystathionine G-Lyase, EC 4.4.1.1
   L-cystathionine + H2O -> 2-Oxobutanoate + L-cysteine + Ammonium  (cytosol)
   Genes: SW9_RS04865
   Rhea 14008; KEGG R01001; MetaNetX MNXR97012

6. O-succinylhomoserine lyase (elimination), reversible, EC 4.2.99.9
   H2O + O-Succinyl-L-homoserine <-> 2-Oxobutanoate + H+ + Ammonium + Succinate  (cytosol)
   Genes: SW9_RS04495
   MetaNetX MNXR84197

7. O-succinylhomoserine lyase reversible, EC 4.2.99.9
   L-cysteine + O-Succinyl-L-homoserine <-> L-cystathionine + H+ + Succinate  (cytosol)
   Genes: SW9_RS04495
   MetaNetX MNXR15065

8. cystathionine b-lyase, EC 4.4.1.8
   L-cystathionine + H2O -> L-homocysteine + Ammonium + Pyruvate  (cytosol)
   Genes: 1157002.3.70_18.peg
   MetaNetX MNXR93712

9. Methionine Synthase, EC 2.1.1.13
   5-Methyltetrahydrofolate + L-homocysteine -> H+ + L-methionine + 5,6,7,8-Tetrahydrofolate  (cytosol)
   Rhea 11175; KEGG R00946; MetaNetX MNXR101481

10. Methionine Adenosyltransferase, EC 2.5.1.6
   ATP + H2O + L-methionine -> S-Adenosyl-L-methionine + phosphate + Diphosphate  (cytosol)
   Genes: SW9_RS11485
   Rhea 21083; KEGG R00177; MetaNetX MNXR101407

11. L-methionine-S-oxide reductase, reversible, EC 1.8.4.13, 1.8.4.14
   L-Methionine Sulfoxide + Reduced thioredoxin <-> H2O + L-methionine + Oxidized thioredoxin  (cytosol)
   Genes: SW9_RS09450 or SW9_RS15905
   MetaNetX MNXR83306

12. cysteine synthase (Thiosulfate), EC 2.5.1.47
   O-Acetyl-L-serine + Reduced thioredoxin + thiosulfate(2-) <-> Acetate + L-cysteine + H+ + Sulfite + Oxidized thioredoxin  (cytosol)
   Genes: SW9_RS16580 or SW9_RS05135
   MetaNetX MNXR82091

13. Cysteine Desulfhydrase, EC 4.4.1.1
   L-cysteine + H2O -> Hydrogen sulfide + Ammonium + Pyruvate  (cytosol)
   Genes: SW9_RS04865 or SW9_RS04490
   MetaNetX MNXR82085

14. cysteine synthase, EC 2.5.1.47
   O-Acetyl-L-serine + Hydrogen sulfide -> Acetate + L-cysteine + H+  (cytosol)
   Genes: 1157002.3.149_8.peg or 1157002.3.203_5.peg
   MetaNetX MNXR30965

15. O-Acetyl-L-homoserine succinate-lyase (adding cysteine), EC 2.5.1.48
   O-Acetyl-L-homoserine + L-cysteine -> Acetate + L-cystathionine + H+  (cytosol)
   Genes: 1157002.3.71.peg
   MetaNetX MNXR79604

16. 5 methyltetrahydropteroyltriglutamate homocysteine S methyltransferase, EC 2.1.1.14
   5 Methyltetrahydropteroyltri L glutamate + L-homocysteine -> L-methionine + Tetrahydropteroyltri L glutamate  (cytosol)
   Genes: 1157002.3.68_18.peg
   MetaNetX MNXR7613

17. homoserine O-trans-acetylase, EC 2.3.1.31
   Acetyl-CoA + L-homoserine <-> O-Acetyl-L-homoserine + CoA  (cytosol)
   Genes: 1157002.3.2421.peg
   MetaNetX MNXR3046

18. Serine acetyltransferase (EC 2.3.1.30)
   Acetyl-CoA + L-serine -> O-Acetyl-L-serine + CoA  (cytosol)
   Genes: 1157002.3.1041_3.peg or 1157002.3.219_1.peg
   MetaNetX MNXR4808

19. L-Serine Ammonia-Lyase Ec:4.3.1.17
   L-serine -> Ammonium + Pyruvate  (cytosol)
   Genes: SW9_RS15270 and SW9_RS15265
   MetaNetX MNXR84190